GFM_MEintmetabat1091_SEED_model (celawson87/reverseEcology), a genome-scale metabolic model of an organism or community that the file does not name: subsystems with one or two reactions
The model file names no subsystems; reactions are grouped by the subsystem or pathway that their identifiers have in BiGG, VMH, KEGG or MetaCyc, so a group may be only a fragment of its pathway.

Lysine degradation
1. Butanoyl-CoA:(acceptor) 2,3-oxidoreductase, EC 1.3.99.2
   H+ + Crotonyl-CoA + NADH → NAD + Butyryl-CoA  (cytosol_0)
   Genes: kb|g.236095.CDS.1275 or kb|g.236095.CDS.286 or kb|g.236095.CDS.1770 or kb|g.236095.CDS.135 or kb|g.236095.CDS.38 or kb|g.236095.CDS.63 or kb|g.236095.CDS.915 or kb|g.236095.CDS.1302 or kb|g.236095.CDS.388 or kb|g.236095.CDS.876 or kb|g.236095.CDS.1669 or kb|g.236095.CDS.291 or kb|g.236095.CDS.1223 or kb|g.236095.CDS.391 or kb|g.236095.CDS.1133 or kb|g.236095.CDS.669
2. 6-Amino-2-oxohexanoate cyclation
   2-Oxo-6-aminocaproate → delta1-Piperideine-2-carboxylate + H+ + H2O  (cytosol_0)
   Genes: unknown gene

Streptomycin biosynthesis
1. 1D-myo-Inositol 3-phosphate phosphahydrolase, EC 3.1.3.25
   Inositol 3-phosphate + H2O → L-Inositol + H+ + Phosphate  (cytosol_0)
   Genes: kb|g.236095.CDS.1731

Phenylalanine metabolism
1. (S)-3-hydroxyacyl-CoA:NAD+ oxidoreductase, EC 1.1.1.35
   NAD + (3S)-3-Hydroxyadipyl-CoA ⇌ H+ + NADH + 3-Oxoadipyl-CoA  (cytosol_0)
   Genes: unknown gene and kb|g.236095.CDS.1085
2. L-Phenylalanine:2-oxoglutarate aminotransferase, EC 2.6.1.58
   L-Phenylalanine + 2-Oxoglutarate ⇌ Phenylpyruvate + L-Glutamate  (cytosol_0)
   Genes: kb|g.236095.CDS.959 and unknown gene

D-Glutamine and D-glutamate metabolism
1. UDP-N-acetylmuramate:L-alanine ligase (ADP-forming), EC 6.3.2.8
   UDP-MurNAc + ATP + L-Alanine → UDP-N-acetylmuramoyl-L-alanine + H+ + Phosphate + ADP  (cytosol_0)
   Genes: kb|g.236095.CDS.1734
2. UDP-N-acetylmuramoyl-L-alanine:D-glutamate ligase(ADP-forming), EC 6.3.2.9
   UDP-N-acetylmuramoyl-L-alanine + D-Glutamate + ATP → H+ + Phosphate + UDP-N-acetylmuramoyl-L-alanyl-D-glutamate + ADP  (cytosol_0)
   Genes: kb|g.236095.CDS.1399

D-Alanine metabolism
1. L-Alanine racemase, EC 5.1.1.1
   L-Alanine ⇌ D-Alanine  (cytosol_0)
   Genes: kb|g.236095.CDS.1581
2. D-AlanineD-Alanine ligase (ADP-forming), EC 6.3.2.4
   ATP + 2 D-Alanine → H+ + Phosphate + Ala-Ala + ADP  (cytosol_0)
   Genes: kb|g.236095.CDS.758

Inositol phosphate metabolism
1. myo-Inositol 4-phosphate phosphahydrolase, EC 3.1.3.25
   H2O + Inositol 4-phosphate → L-Inositol + H+ + Phosphate  (cytosol_0)
   Genes: kb|g.236095.CDS.1731
2. myo-Inositol 1-phosphate phosphahydrolase, EC 3.1.3.25
   Inositol 1-phosphate + H2O → L-Inositol + H+ + Phosphate  (cytosol_0)
   Genes: kb|g.236095.CDS.1731

beta-Alanine metabolism
1. (R)-Pantoate:beta-alanine ligase (AMP-forming), EC 6.3.2.1
   beta-Alanine + ATP + Pantoate → AMP + PAN + PPi  (cytosol_0)
   Genes: kb|g.236095.CDS.432

Starch and sucrose metabolism
1. 1,4-beta-D-Glucan glucohydrolase, EC 3.2.1.21
   H2O + CELB → 2 D-Glucose  (cytosol_0)
   Genes: kb|g.236095.CDS.1537
2. beta-D-Glucoside glucohydrolase, EC 3.2.1.21
   H2O + CELB → 2 beta-D-Glucose  (cytosol_0)
   Genes: kb|g.236095.CDS.1537

Taurine and hypotaurine metabolism
1. Taurine, 2-oxoglutarate:O2 oxidoreductase (sulfite-forming), EC 1.14.11.17
   Taurine + 2-Oxoglutarate + O2 → Succinate + CO2 + Aminoacetaldehyde + Sulfite  (cytosol_0)
   Genes: kb|g.236095.CDS.874 or kb|g.236095.CDS.1376 or kb|g.236095.CDS.660

Glutathione metabolism
1. membrane alanyl aminopeptidase, EC 3.4.13.3
   H2O + Cys-Gly ⇌ L-Cysteine + Glycine  (cytosol_0)
   Genes: kb|g.236095.CDS.1014 or kb|g.236095.CDS.297 or kb|g.236095.CDS.72

superpathway of phospholipid biosynthesis I (bacteria)
1. stearoyl-glycerol-3-phosphate O-acyltransferase, EC 2.3.1.15
   Glycerol-3-phosphate + strcoa → 1-octadecanoyl-sn-glycerol 3-phosphate + CoA  (cytosol_0)
   Genes: kb|g.236095.CDS.1231 and kb|g.236095.CDS.1191

Carbon fixation in photosynthetic organisms
1. D-Fructose 6-phosphate:D-glyceraldehyde-3-phosphate glycolaldehyde, EC 2.2.1.1
   Glyceraldehyde3-phosphate + D-fructose-6-phosphate ⇌ D-Erythrose4-phosphate + D-Xylulose5-phosphate  (cytosol_0)
   Genes: kb|g.236095.CDS.465
2. Sedoheptulose 1,7-bisphosphate D-glyceraldehyde-3-phosphate-lyase, EC 4.1.2.13
   Sedoheptulose 1,7-bisphosphate ⇌ D-Erythrose4-phosphate + Glycerone-phosphate  (cytosol_0)
   Genes: kb|g.236095.CDS.1802

Fructose and mannose metabolism
1. GDPmannose 4,6-hydro-lyase, EC 4.2.1.47
   GDP-mannose → H2O + GDP-4-dehydro-D-rhamnose  (cytosol_0)
   Genes: kb|g.236095.CDS.157
2. D-Mannose 6-phosphate 1,6-phosphomutase, EC 5.4.2.8
   D-mannose-6-phosphate ⇌ D-Mannose1-phosphate  (cytosol_0)
   Genes: kb|g.236095.CDS.167

ATP biosynthesis
1. ATP synthase (four protons for one ATP), EC 3.6.3.14
   4 H+ [extracellular_0] + Phosphate [cytosol_0] + ADP [cytosol_0] ⇌ ATP [cytosol_0] + 3 H+ [cytosol_0] + H2O [cytosol_0]
   Genes: unknown genes and kb|g.236095.CDS.420 and kb|g.236095.CDS.1781 and kb|g.236095.CDS.1780 and unknown gene and kb|g.236095.CDS.421

sedoheptulose bisphosphate bypass
1. ATP:Sedoheptulose 7-phosphate 1-phosphotransferase, EC 2.7.1.11
   Sedoheptulose7-phosphate + ATP ⇌ ADP + Sedoheptulose 1,7-bisphosphate  (cytosol_0)
   Genes: kb|g.236095.CDS.508

aerobic respiration I (cytochrome c)
1. NADH dehydrogenase (ubiquinone-8 ), EC 1.6.5.3
   H+ + Ubiquinone-8 + NADH → Ubiquinol-8 + NAD  (cytosol_0)
   Genes: kb|g.236095.CDS.15
2. succinate dehydrogenase (irreversible), EC 1.3.99.1
   Succinate + Ubiquinone-8 ⇌ Ubiquinol-8 + Fumarate  (cytosol_0)
   Genes: (kb|g.236095.CDS.1627 and kb|g.236095.CDS.1626) or kb|g.236095.CDS.1626

Nitrogen metabolism
1. Carbonic acid hydro-lyase, EC 4.2.1.1
   H+ + H2CO3 ⇌ H2O + CO2  (cytosol_0)
   Genes: kb|g.236095.CDS.1417 or kb|g.236095.CDS.7
2. carbamate hydro-lyase, EC 4.2.1.104
   2 H+ + Carbamate ⇌ NH3 + CO2  (cytosol_0)
   Genes: unknown gene

superpathway of histidine, purine, and pyrimidine biosynthesis
1. dihydoorotic acid dehydrogenase (quinone8), EC 1.3.3.1
   Ubiquinone-8 + S-Dihydroorotate → Ubiquinol-8 + Orotate  (cytosol_0)
   Genes: unknown gene and kb|g.236095.CDS.781

Sulfur metabolism
1. FMNH2-dependent monooxygenase (methanesulfonate), EC 1.14.14.34
   FMNH2 + methanesulfonate + O2 → H2O + Sulfite + Formaldehyde + FMN  (cytosol_0)
   Genes: kb|g.236095.CDS.1113 or kb|g.236095.CDS.1809

Folate biosynthesis
1. chorismate:L-glutamine aminotransferase, EC 2.6.1.85
   L-Glutamine + Chorismate ⇌ ADC + L-Glutamate  (cytosol_0)
   Genes: (kb|g.236095.CDS.1039 or kb|g.236095.CDS.1794) or (kb|g.236095.CDS.1039 or kb|g.236095.CDS.1794)

Benzoate degradation
1. (S)-3-Hydroxybutanoyl-CoA:NADP+ oxidoreductase, EC 1.1.1.157
   (S)-3-Hydroxybutyryl-CoA + NADP ⇌ H+ + Acetoacetyl-CoA + NADPH  (cytosol_0)
   Genes: kb|g.236095.CDS.1085

Thiamine metabolism
1. ATP:thiamin pyrophosphotransferase, EC 2.7.6.2
   ATP + Thiamin ⇌ AMP + TPP  (cytosol_0)
   Genes: kb|g.236095.CDS.588

Tryptophan metabolism
1. 3-Hydroxy-L-kynurenine hydrolase, EC 3.7.1.3
   H2O + 3-Hydroxy-L-kynurenine → H+ + 3-Hydroxyanthranilate + L-Alanine  (cytosol_0)
   Genes: kb|g.236095.CDS.1703

enterobacterial common antigen biosynthesis
1. UDP-N-acetylglucosamine:undecaprenylphosphate N-acetylglucosamine -1-phosphate transferase, EC 2.7.8.33
   UDP-N-acetylglucosamine + Undecaprenylphosphate ⇌ UMP + Undecaprenyl diphospho N-acetyl-glucosamine  (cytosol_0)
   Genes: kb|g.236095.CDS.840

rubber biosynthesis
1. Farnesyl diphosphate:Isopentenyl diphosphate farnesyl transferase, EC 2.5.1.-
   Isopentenyldiphosphate + Farnesyldiphosphate → PPi + trans,trans,cis-Geranylgeranyl diphosphate  (cytosol_0)
   Genes: kb|g.236095.CDS.922 or kb|g.236095.CDS.923

Carbon fixation pathways in prokaryotes
1. Succinate:(acceptor) oxidoreductase, EC 1.3.99.1
   FADH2 + Fumarate → Succinate + FAD  (cytosol_0)
   Genes: kb|g.236095.CDS.1627 and unknown gene and kb|g.236095.CDS.1626

(aminomethyl)phosphonate degradation
1. Pyrophosphate phosphohydrolase, EC 3.6.1.1
   H2O + PPi → 2 H+ + 2 Phosphate  (cytosol_0)
   Genes: kb|g.236095.CDS.988

aminopropanol phosphate biosynthesis II
1. L-2-amino-3-oxobutanoate decarboxylation (spontaneous)
   L-2-Amino-acetoacetate + H+ → Aminoacetone + CO2  (cytosol_0)
   Genes: unknown gene

Tropane, piperidine and pyridine alkaloid biosynthesis
1. 2-Aminoadipate 6-semialdehyde, EC 1.4.1.18
   2-Aminoadipate 6-semialdehyde → delta1-Piperideine-6-L-carboxylate + H+ + H2O  (cytosol_0)
   Genes: unknown gene